Metabolic pathways - Vollenhovia emeryi (part 4 of 8)
KEGG pathway vem01100
Organism: Vollenhovia emeryi (Eukaryotes > Animals > Insects > Hymenoptera)
The steps and any description are KEGG's general ones. This genome's genes are matched to them by orthology.

Photorespiration (module M00532, partly present)
9. D-Glycerate <=> 3-Phospho-D-glycerate. Reaction R01514. No gene is listed for this step.
10. From the product of step 7: Glycine <=> Ammonia. Reaction R01221 (105569487, 105558479, 105563690, 105563198, ppl), as in step 4 of module M00621.

Tetrahydrofolate biosynthesis, GTP => THF (module M00126, partly present)
1. GTP <=> Formamidopyrimidine nucleoside triphosphate. Reaction R00428 (Pu), as in step 1 of module M00842.
2. Formamidopyrimidine nucleoside triphosphate <=> 2,5-Diaminopyrimidine nucleoside triphosphate. Reaction R05046 (Pu), as in step 2 of module M00842.
3. 2,5-Diaminopyrimidine nucleoside triphosphate <=> 2,5-Diamino-6-(5'-triphosphoryl-3',4'-trihydroxy-2'-oxopentyl)-amino-4-oxopyrimidine. Reaction R05048 (Pu), as in step 3 of module M00842.
4. 2,5-Diamino-6-(5'-triphosphoryl-3',4'-trihydroxy-2'-oxopentyl)-amino-4-oxopyrimidine <=> 7,8-Dihydroneopterin 3'-triphosphate. Reaction R04639 (Pu), as in step 4 of module M00842.
5. 7,8-Dihydroneopterin 3'-triphosphate <=> Dihydroneopterin phosphate. Reaction R04638. No gene is listed for this step.
6. Dihydroneopterin phosphate <=> 7,8-Dihydroneopterin. Reaction R04621. No gene is listed for this step.
Alternative to steps 5-6: 7,8-Dihydroneopterin 3'-triphosphate <=> 7,8-Dihydroneopterin. 7,8-Dihydroneopterin 3'-triphosphate + 3 H2O <=> 7,8-Dihydroneopterin + 3 Orthophosphate (R04620, EC 3.1.3.1). Catalysed by alkaline phosphatase: 105568971.
7. 7,8-Dihydroneopterin <=> 6-(Hydroxymethyl)-7,8-dihydropterin. Reaction R03504. No gene is listed for this step.
8. 6-(Hydroxymethyl)-7,8-dihydropterin <=> 6-Hydroxymethyl-7,8-dihydropterin diphosphate. Reaction R03503. No gene is listed for this step.
9. From the product of step 7: 6-(Hydroxymethyl)-7,8-dihydropterin <=> Dihydropteroate. Reaction R03066. No gene is listed for this step.
10. From the product of step 8: 6-Hydroxymethyl-7,8-dihydropterin diphosphate <=> Dihydropteroate. Reaction R03067. No gene is listed for this step.
11. Dihydropteroate <=> Dihydrofolate. ATP + Dihydropteroate + L-Glutamate <=> ADP + Orthophosphate + Dihydrofolate (R02237, EC 6.3.2.17). Catalysed by folylpolyglutamate synthase: Fpgs1 (105559646).
12. Dihydrofolate <=> Tetrahydrofolate. Tetrahydrofolate + NAD+ <=> Dihydrofolate + NADH + H+ (R00936, EC 1.5.1.3). Catalysed by dihydrofolate reductase: Dhfr (105561024). Alternatively: Tetrahydrofolate + NADP+ <=> Dihydrofolate + NADPH + H+ (R00939, EC 1.5.1.3). Catalysed by dihydrofolate reductase: Dhfr.

De novo pyrimidine biosynthesis, glutamine (+ PRPP) => UMP (module M00051, partly present)
1. L-Glutamine <=> Carbamoyl phosphate. 2 ATP + L-Glutamine + HCO3- + H2O <=> 2 ADP + Orthophosphate + L-Glutamate + Carbamoyl phosphate (R00575, EC 6.3.5.5). Catalysed by carbamoyl-phosphate synthase / aspartate carbamoyltransferase / dihydroorotase: rudimentary (105561045).
2. Carbamoyl phosphate <=> N-Carbamoyl-L-aspartate. Carbamoyl phosphate + L-Aspartate <=> Orthophosphate + N-Carbamoyl-L-aspartate (R01397, EC 2.1.3.2). Catalysed by carbamoyl-phosphate synthase / aspartate carbamoyltransferase / dihydroorotase: rudimentary.
3. N-Carbamoyl-L-aspartate <=> (S)-Dihydroorotate. (S)-Dihydroorotate + H2O <=> N-Carbamoyl-L-aspartate (R01993, EC 3.5.2.3). Catalysed by carbamoyl-phosphate synthase / aspartate carbamoyltransferase / dihydroorotase: rudimentary.
4. (S)-Dihydroorotate <=> Orotate. (S)-Dihydroorotate + Quinone <=> Orotate + Hydroquinone (R01868, EC 1.3.5.2). Catalysed by dihydroorotate dehydrogenase: Dhod (105568037).
5. Orotate + 5-Phospho-alpha-D-ribose 1-diphosphate <=> Orotidine 5'-phosphate. Orotidine 5'-phosphate + Diphosphate <=> Orotate + 5-Phospho-alpha-D-ribose 1-diphosphate (R01870, EC 2.4.2.10). Catalysed by uridine monophosphate synthetase: r-l (105568427).
6. Orotidine 5'-phosphate <=> UMP. Orotidine 5'-phosphate <=> UMP + CO2 (R00965, EC 4.1.1.23). Catalysed by uridine monophosphate synthetase: r-l.

Malonate semialdehyde pathway, propanoyl-CoA => acetyl-CoA (module M00013, partly present)
1. Propanoyl-CoA <=> Propenoyl-CoA. Electron-transferring flavoprotein + Propanoyl-CoA <=> Reduced electron-transferring flavoprotein + Propenoyl-CoA (R04432, EC 1.3.8.1). Catalysed by butyryl-CoA dehydrogenase: Arc42. Alternatively: Propanoyl-CoA + Oxygen <=> Propenoyl-CoA + Hydrogen peroxide (R12356, EC 1.3.3.6). Catalysed by acyl-CoA oxidase: Acox3.
2. Propenoyl-CoA <=> 3-Hydroxypropionyl-CoA. 3-Hydroxypropionyl-CoA <=> Propenoyl-CoA + H2O (R03045, EC 4.2.1.17, 4.2.1.-). Catalysed by enoyl-CoA hydratase: Echs1; enoyl-CoA hydratase / long-chain 3-hydroxyacyl-CoA dehydrogenase: Mtpalpha; multifunctional beta-oxidation protein: 105570344.
3. 3-Hydroxypropionyl-CoA <=> 3-Hydroxypropanoate. 3-Hydroxypropanoate + CoA <=> 3-Hydroxypropionyl-CoA + H2O (R03158, EC 3.1.2.4). Catalysed by 3-hydroxyisobutyryl-CoA hydrolase: Hibch (105569040).
4. 3-Hydroxypropanoate <=> 3-Oxopropanoate. Reaction R01608. No gene is listed for this step.
5. 3-Oxopropanoate <=> Acetyl-CoA. 3-Oxopropanoate + CoA + NAD+ <=> Acetyl-CoA + CO2 + NADH + H+ (R00705, EC 1.2.1.18, 1.2.1.27). Catalysed by malonate-semialdehyde dehydrogenase (acetylating) / methylmalonate-semialdehyde dehydrogenase: 105565013. Alternatively: 3-Oxopropanoate + CoA + NADP+ <=> Acetyl-CoA + CO2 + NADPH + H+ (R00706, EC 1.2.1.18). Catalysed by malonate-semialdehyde dehydrogenase (acetylating) / methylmalonate-semialdehyde dehydrogenase: 105565013.

Heme biosynthesis, plants and bacteria, glutamate => heme (module M00121, partly present)
1. L-Glutamate <=> L-Glutamyl-tRNA(Glu). tRNA(Glu) + L-Glutamate + ATP <=> L-Glutamyl-tRNA(Glu) + Diphosphate + AMP (R05578, EC 6.1.1.17). Catalysed by bifunctional glutamyl/prolyl-tRNA synthetase: GluProRS (105570350).
2. L-Glutamyl-tRNA(Glu) <=> (S)-4-Amino-5-oxopentanoate. Reaction R04109. No gene is listed for this step.
3. (S)-4-Amino-5-oxopentanoate <=> 5-Aminolevulinate. Reaction R02272. No gene is listed for this step.
4. 5-Aminolevulinate <=> Porphobilinogen. Reaction R00036. No gene is listed for this step.
5. Porphobilinogen <=> Hydroxymethylbilane. 4 Porphobilinogen + H2O <=> Hydroxymethylbilane + 4 Ammonia (R00084, EC 2.5.1.61). Catalysed by hydroxymethylbilane synthase: l(3)02640 (105566695).
6. Hydroxymethylbilane <=> Uroporphyrinogen III. Hydroxymethylbilane <=> Uroporphyrinogen III + H2O (R03165, EC 4.2.1.75). Catalysed by uroporphyrinogen-III synthase: Uros1 (105562213).
7. Uroporphyrinogen III <=> Coproporphyrinogen III. Uroporphyrinogen III <=> Coproporphyrinogen III + 4 CO2 (R03197, EC 4.1.1.37). Catalysed by uroporphyrinogen decarboxylase: Urod (105562549).
8. Coproporphyrinogen III <=> Protoporphyrinogen IX. Coproporphyrinogen III + Oxygen <=> Protoporphyrinogen IX + 2 CO2 + 2 H2O (R03220, EC 1.3.3.3). Catalysed by coproporphyrinogen III oxidase: Coprox (105565303).
9. Protoporphyrinogen IX <=> Protoporphyrin. Protoporphyrinogen IX + 3 Oxygen <=> Protoporphyrin + 3 Hydrogen peroxide (R03222, EC 1.3.3.4). Catalysed by protoporphyrinogen/coproporphyrinogen III oxidase: Ppox (105565132).
10. Protoporphyrin <=> Heme. Reaction R00310. No gene is listed for this step.

Heparan sulfate degradation (module M00078, partly present)
1. Heparan sulfate <=> (GlcA)2 (GlcN)1 (GlcNAc)1 (LIdoA)1 (S)4. Heparan sulfate + H2O <=> Heparan sulfate + G13034 (R07811, EC 3.2.1.166). Catalysed by heparanase: 105559915.
2. (GlcA)2 (GlcN)1 (GlcNAc)1 (LIdoA)1 (S)4 <=> (GlcA)2 (GlcN)1 (GlcNAc)1 (LIdoA)1 (S)3. G13034 + H2O <=> G13035 + Sulfate (R07812, EC 3.1.6.13). Catalysed by iduronate 2-sulfatase: Ids (105557423).
3. (GlcA)2 (GlcN)1 (GlcNAc)1 (LIdoA)1 (S)3 <=> (GlcA)2 (GlcN)1 (GlcNAc)1 (S)3. Reaction R07813. No gene is listed for this step.
4. (GlcA)2 (GlcN)1 (GlcNAc)1 (S)3 <=> (GlcA)2 (GlcN)1 (GlcNAc)1 (S)2. G13036 + H2O <=> G13037 + Sulfate (R07814, EC 3.10.1.1). Catalysed by N-sulfoglucosamine sulfohydrolase: Sgsh (105566120).
5. (GlcA)2 (GlcN)1 (GlcNAc)1 (S)2 <=> (GlcA)2 (GlcNAc)2 (S)2. Reaction R07815. No gene is listed for this step.
6. (GlcA)2 (GlcNAc)2 (S)2 <=> (GlcA)2 (GlcNAc)1 (S)2. G13038 + H2O <=> G13039 + N-Acetyl-D-glucosamine (R07816, EC 3.2.1.50). Catalysed by alpha-N-acetylglucosaminidase: Naglu (105559448).
7. (GlcA)2 (GlcNAc)1 (S)2 <=> (GlcA)2 (GlcNAc)1 (S)1. Reaction R07817. No gene is listed for this step.
8. (GlcA)2 (GlcNAc)1 (S)1 <=> (GlcA)1 (GlcNAc)1 (S)1. G13040 + H2O <=> G09660 + D-Glucuronate (R07818, EC 3.2.1.31). Catalysed by beta-glucuronidase: 105558894.
9. (GlcA)1 (GlcNAc)1 (S)1 <=> (GlcA)1 (GlcNAc)1. G09660 + H2O <=> G02632 + Sulfate (R07819, EC 3.1.6.14). Catalysed by N-acetylglucosamine-6-sulfatase: 105561695.

Purine degradation, xanthine => urea (module M00546, partly present)
1. Xanthine <=> Urate. Reaction R02103 (105565564, 105570087), as in step 7 of module M00958. Alternatively: Reaction R02107 (105565564, 105570087), as in step 7 of module M00958.
2. Urate <=> 5-Hydroxyisourate. Urate + Oxygen + H2O <=> 5-Hydroxyisourate + Hydrogen peroxide (R02106, EC 1.7.3.3). Catalysed by urate oxidase: 105566523.
3. 5-Hydroxyisourate <=> 5-Hydroxy-2-oxo-4-ureido-2,5-dihydro-1H-imidazole-5-carboxylate. 5-Hydroxyisourate + H2O <=> 5-Hydroxy-2-oxo-4-ureido-2,5-dihydro-1H-imidazole-5-carboxylate (R06601, EC 3.5.2.17). Catalysed by 5-hydroxyisourate hydrolase: 105560758.
4. 5-Hydroxy-2-oxo-4-ureido-2,5-dihydro-1H-imidazole-5-carboxylate <=> (S)-Allantoin. Reaction R06604. No gene is listed for this step.
5. (S)-Allantoin <=> Allantoate. (S)-Allantoin + H2O <=> Allantoate (R02425, EC 3.5.2.5). Catalysed by allantoinase: 105566174.
6. Allantoate <=> Urea. Reaction R02422. No gene is listed for this step.

N-glycan biosynthesis, complex type (module M00075, partly present)
1. (GlcNAc)3 (Man)5 (Asn)1 <=> (GlcNAc)3 (Man)3 (Asn)1. G00013 + 2 H2O <=> G00014 + 2 alpha-D-Mannose (R05984, EC 3.2.1.114). Catalysed by alpha-mannosidase II: alpha-Man-IIa (105565777).
2. (GlcNAc)3 (Man)3 (Asn)1 <=> (GlcNAc)4 (Man)3 (Asn)1. UDP-N-acetyl-D-glucosamine + G00014 <=> UDP + G00015 (R05985, EC 2.4.1.143). Catalysed by alpha-1,6-mannosyl-glycoprotein beta-1,2-N-acetylglucosaminyltransferase: Mgat2 (105569924).
3. (GlcNAc)4 (Man)3 (Asn)1 <=> (GlcNAc)5 (Man)3 (Asn)1. UDP-N-acetyl-D-glucosamine + G00015 <=> UDP + G00019 (R05986, EC 2.4.1.144). Catalysed by beta-1,4-mannosyl-glycoprotein beta-1,4-N-acetylglucosaminyltransferase: Mgat3 (105557951).
4. From the product of step 2: (GlcNAc)4 (Man)3 (Asn)1 <=> (GlcNAc)5 (Man)3 (Asn)1. UDP-N-acetyl-D-glucosamine + G00015 <=> UDP + G00020 (R05987, EC 2.4.1.145). Catalysed by alpha-1,3-mannosylglycoprotein beta-1,4-N-acetylglucosaminyltransferase A/B: Mgat4a (105561255).
5. (GlcNAc)5 (Man)3 (Asn)1 <=> (GlcNAc)6 (Man)3 (Asn)1. Reaction R05991. No gene is listed for this step.
6. (GlcNAc)6 (Man)3 (Asn)1 <=> (GlcNAc)7 (Man)3 (Asn)1. Reaction R05992. No gene is listed for this step.
7. From the product of step 2: (GlcNAc)4 (Man)3 (Asn)1 <=> Core fucose. GDP-L-fucose + G00015 <=> GDP + Core fucose (R05988, EC 2.4.1.68). Catalysed by glycoprotein 6-alpha-L-fucosyltransferase: FucT6 (105566475).
8. Core fucose <=> (Gal)2 (GlcNAc)4 (LFuc)1 (Man)3 (Asn)1. Reaction R05989. No gene is listed for this step.
9. (Gal)2 (GlcNAc)4 (LFuc)1 (Man)3 (Asn)1 <=> DS 3. Reaction R05990. No gene is listed for this step.

NAD biosynthesis, tryptophan => quinolinate => NAD (module M00912, partly present)
1. L-Tryptophan <=> L-Formylkynurenine. L-Tryptophan + Oxygen <=> L-Formylkynurenine (R00678, EC 1.13.11.11). Catalysed by tryptophan 2,3-dioxygenase: vermilion (105562132).
2. L-Formylkynurenine <=> L-Kynurenine. L-Formylkynurenine + H2O <=> Formate + L-Kynurenine (R01959, EC 3.5.1.9). Catalysed by arylformamidase: KFase (105559980).
3. L-Kynurenine <=> 3-Hydroxy-L-kynurenine. L-Kynurenine + Oxygen + NADPH + H+ <=> 3-Hydroxy-L-kynurenine + NADP+ + H2O (R01960, EC 1.14.13.9). Catalysed by kynurenine 3-monooxygenase: cn (105568164).
4. 3-Hydroxy-L-kynurenine <=> 3-Hydroxyanthranilate. Reaction R02668. No gene is listed for this step.
5. 3-Hydroxyanthranilate <=> 2-Amino-3-carboxymuconate semialdehyde. Reaction R02665. No gene is listed for this step.
6. 2-Amino-3-carboxymuconate semialdehyde <=> Quinolinate. Quinolinate + H2O <=> 2-Amino-3-carboxymuconate semialdehyde (R04293). Non-enzymatic.
7. Quinolinate <=> Nicotinate D-ribonucleotide. Reaction R03348. No gene is listed for this step.
8. Nicotinate D-ribonucleotide <=> Deamino-NAD+. ATP + Nicotinate D-ribonucleotide <=> Diphosphate + Deamino-NAD+ (R03005, EC 2.7.7.1, 2.7.7.18). Catalysed by nicotinamide mononucleotide adenylyltransferase: Nmnat (105564180).
9. Deamino-NAD+ <=> NAD+. ATP + Deamino-NAD+ + L-Glutamine + H2O <=> AMP + Diphosphate + NAD+ + L-Glutamate (R00257, EC 6.3.5.1). Catalysed by NAD+ synthase (glutamine-hydrolysing): Nadsyn (105569584).

Tyrosine degradation, tyrosine => homogentisate (module M00044, partly present)
1. L-Tyrosine <=> 3-(4-Hydroxyphenyl)pyruvate. L-Tyrosine + 2-Oxoglutarate <=> 3-(4-Hydroxyphenyl)pyruvate + L-Glutamate (R00734, EC 2.6.1.1, 2.6.1.5). Catalysed by aspartate aminotransferase: 105558888; tyrosine aminotransferase: Tat; aspartate aminotransferase, cytoplasmic: Got1 (105560396); aspartate aminotransferase, mitochondrial: Got2 (105562821).
2. 3-(4-Hydroxyphenyl)pyruvate <=> Homogentisate. 3-(4-Hydroxyphenyl)pyruvate + Oxygen <=> Homogentisate + CO2 (R02521, EC 1.13.11.27). Catalysed by 4-hydroxyphenylpyruvate dioxygenase: Hpd (105561361).
3. Homogentisate <=> 4-Maleylacetoacetate. Homogentisate + Oxygen <=> 4-Maleylacetoacetate (R02519, EC 1.13.11.5). Catalysed by homogentisate 1,2-dioxygenase: hgo (105559582).
4. 4-Maleylacetoacetate <=> 4-Fumarylacetoacetate. Reaction R03181. No gene is listed for this step.
5. 4-Fumarylacetoacetate <=> Acetoacetate + Fumarate. Acetoacetate + Fumarate <=> 4-Fumarylacetoacetate + H2O (R01364, EC 3.7.1.2). Catalysed by fumarylacetoacetase: Faa (105564402).

beta-Oxidation, peroxisome, VLCFA (module M00861, partly present)
1. (6Z,9Z,12Z,15Z,18Z,21Z)-Tetracosahexaenoyl-CoA => (2E,6Z,9Z,12Z,15Z,18Z,21Z)-Tetracosaheptaenoyl-CoA. (6Z,9Z,12Z,15Z,18Z,21Z)-Tetracosahexaenoyl-CoA + Oxygen <=> (2E,6Z,9Z,12Z,15Z,18Z,21Z)-Tetracosaheptaenoyl-CoA + Hydrogen peroxide (R07934, EC 1.3.3.6). Catalysed by acyl-CoA oxidase: Acox3.
2. (2E,6Z,9Z,12Z,15Z,18Z,21Z)-Tetracosaheptaenoyl-CoA => (3R,6Z,9Z,12Z,15Z,18Z,21Z)-3-Hydroxytetracosahexaenoyl-CoA. Reaction R07935. No gene is listed for this step.
3. (3R,6Z,9Z,12Z,15Z,18Z,21Z)-3-Hydroxytetracosahexaenoyl-CoA => (6Z,9Z,12Z,15Z,18Z,21Z)-3-Oxotetracosahexaenoyl-CoA. Reaction R07936. No gene is listed for this step.
4. (6Z,9Z,12Z,15Z,18Z,21Z)-3-Oxotetracosahexaenoyl-CoA => (4Z,7Z,10Z,13Z,16Z,19Z)-Docosahexaenoyl-CoA. (4Z,7Z,10Z,13Z,16Z,19Z)-Docosahexaenoyl-CoA + Acetyl-CoA <=> CoA + (6Z,9Z,12Z,15Z,18Z,21Z)-3-Oxotetracosahexaenoyl-CoA (R07937, EC 2.3.1.176). Catalysed by sterol carrier protein 2: ScpX (105559618).
5. New starting compound: (6Z,9Z,12Z,15Z,18Z)-Tetracosapentaenoyl-CoA => (2E,6Z,9Z,12Z,15Z,18Z)-Tetracosahexaenoyl-CoA. (6Z,9Z,12Z,15Z,18Z)-Tetracosapentaenoyl-CoA + Oxygen <=> (2E,6Z,9Z,12Z,15Z,18Z)-Tetracosahexaenoyl-CoA + Hydrogen peroxide (R07950, EC 1.3.3.6). Catalysed by acyl-CoA oxidase: Acox3.
6. (2E,6Z,9Z,12Z,15Z,18Z)-Tetracosahexaenoyl-CoA => (3R,6Z,9Z,12Z,15Z,18Z)-3-Hydroxytetracosapentaenoyl-CoA. Reaction R07951. No gene is listed for this step.
7. (3R,6Z,9Z,12Z,15Z,18Z)-3-Hydroxytetracosapentaenoyl-CoA => (6Z,9Z,12Z,15Z,18Z)-3-Oxotetracosapentaenoyl-CoA. Reaction R07952. No gene is listed for this step.
8. (6Z,9Z,12Z,15Z,18Z)-3-Oxotetracosapentaenoyl-CoA => (4Z,7Z,10Z,13Z,16Z)-Docosapentaenoyl-CoA. (4Z,7Z,10Z,13Z,16Z)-Docosapentaenoyl-CoA + Acetyl-CoA <=> CoA + (6Z,9Z,12Z,15Z,18Z)-3-Oxotetracosapentaenoyl-CoA (R07953, EC 2.3.1.176). Catalysed by sterol carrier protein 2: ScpX.

Lipoic acid biosynthesis, plants and bacteria, octanoyl-ACP => dihydrolipoyl-E2/H (module M00881, partly present)
1. Octanoyl-[acp] <=> [Lipoyl-carrier protein E2]-N6-octanoyl-L-lysine. Octanoyl-[acp] + Lipoyl-carrier protein E2 <=> [Lipoyl-carrier protein E2]-N6-octanoyl-L-lysine + Acyl-carrier protein (R12427, EC 2.3.1.181). Catalysed by lipoyltransferase 1: Lipt1.
2. [Lipoyl-carrier protein E2]-N6-octanoyl-L-lysine <=> Enzyme N6-(dihydrolipoyl)lysine. [Lipoyl-carrier protein E2]-N6-octanoyl-L-lysine + [Fe-S] cluster scaffold protein carrying a [4Fe-4S]2+ cluster + 2 S-Adenosyl-L-methionine + 2 Reduced [2Fe-2S] ferredoxin + 8 H+ <=> Enzyme N6-(dihydrolipoyl)lysine + [Fe-S] cluster scaffold protein + 2 Hydrogen sulfide + 4 Fe2+ + 2 L-Methionine + 2 5'-Deoxyadenosine + 2 Oxidized [2Fe-2S] ferredoxin (R12423, EC 2.8.1.8). Catalysed by lipoyl synthase: Las.
3. From the substrate of step 1: Octanoyl-[acp] <=> [Glycine cleavage system H]-N6-octanoyl-L-lysine. Reaction R12428 (Lipt2), as in step 1 of module M00883.
4. [Glycine cleavage system H]-N6-octanoyl-L-lysine <=> Dihydrolipoylprotein. Reaction R12424 (Las), as in step 2 of module M00883.

Ornithine-ammonia cycle (module M00978, partly present)
1. Ammonia <=> L-Glutamine. ATP + L-Glutamate + Ammonia <=> ADP + Orthophosphate + L-Glutamine (R00253, EC 6.3.1.2). Catalysed by glutamine synthetase: Gs2 (105564726).
2. L-Glutamine <=> Carbamoyl phosphate. Reaction R00575 (rudimentary), as in step 1 of module M00051.
3. Carbamoyl phosphate <=> L-Citrulline. Reaction R01398. No gene is listed for this step.
4. L-Citrulline <=> N-(L-Arginino)succinate. ATP + L-Citrulline + L-Aspartate <=> AMP + Diphosphate + N-(L-Arginino)succinate (R01954, EC 6.3.4.5). Catalysed by argininosuccinate synthase: Ass (105564696).
5. N-(L-Arginino)succinate <=> L-Arginine. N-(L-Arginino)succinate <=> Fumarate + L-Arginine (R01086, EC 4.3.2.1). Catalysed by argininosuccinate lyase: Argl (105568284).
6. L-Arginine <=> CO2 + Ammonia. Reaction R13308. No gene is listed for this step.

Catecholamine biosynthesis, tyrosine => dopamine => noradrenaline => adrenaline (module M00042, partly present)
1. L-Tyrosine <=> 3,4-Dihydroxy-L-phenylalanine. Tetrahydrobiopterin + L-Tyrosine + Oxygen <=> 3,4-Dihydroxy-L-phenylalanine + Dihydrobiopterin + H2O (R01815, EC 1.14.16.2). Catalysed by tyrosine 3-monooxygenase: ple (105567121).
2. 3,4-Dihydroxy-L-phenylalanine <=> Dopamine. 3,4-Dihydroxy-L-phenylalanine <=> Dopamine + CO2 (R02080, EC 4.1.1.28). Catalysed by aromatic-L-amino-acid/L-tryptophan decarboxylase: 105557138, Ddc (105562055).
3. Dopamine <=> L-Noradrenaline. Dopamine + 2 Ascorbate + Oxygen <=> L-Noradrenaline + 2 Monodehydroascorbate + H2O (R02535, EC 1.14.17.1). Catalysed by dopamine beta-monooxygenase: Tbh (105570585).
4. L-Noradrenaline <=> L-Adrenaline. Reaction R02533. No gene is listed for this step.

Inositol phosphate metabolism, Ins(1,3,4,5)P4 => Ins(1,3,4)P3 => myo-inositol (module M00131, partly present)
1. 1D-myo-Inositol 1,3,4,5-tetrakisphosphate <=> 1D-myo-Inositol 1,3,4-trisphosphate. 1D-myo-Inositol 1,3,4,5-tetrakisphosphate + H2O <=> 1D-myo-Inositol 1,3,4-trisphosphate + Orthophosphate (R03430, EC 3.1.3.56). Catalysed by inositol polyphosphate 5-phosphatase INPP5A: 5PtaseI (105568062); inositol polyphosphate 5-phosphatase INPP5J/K: 105559695.
2. 1D-myo-Inositol 1,3,4-trisphosphate <=> D-myo-Inositol 3,4-bisphosphate. 1D-myo-Inositol 1,3,4-trisphosphate + H2O <=> D-myo-Inositol 3,4-bisphosphate + Orthophosphate (R03427, EC 3.1.3.57). Catalysed by inositol polyphosphate 1-phosphatase: Ipp (105565095).
3. D-myo-Inositol 3,4-bisphosphate <=> 1D-myo-Inositol 3-phosphate. Reaction R04372. No gene is listed for this step.
4. 1D-myo-Inositol 3-phosphate <=> myo-Inositol. Reaction R01187. No gene is listed for this step.

Glycosaminoglycan biosynthesis, chondroitin sulfate backbone (module M00058, partly present)
1. (Gal)2 (GlcA)1 (Xyl)1 (Ser)1 <=> (Gal)2 (GalNAc)1 (GlcA)1 (Xyl)1 (Ser)1. Reaction R05929. No gene is listed for this step.
2. (Gal)2 (GalNAc)1 (GlcA)1 (Xyl)1 (Ser)1 <=> (Gal)2 (GalNAc)1 (GlcA)2 (Xyl)1 (Ser)1. UDP-D-glucuronate + G00158 <=> UDP + G00159 (R05931, EC 2.4.1.226). Catalysed by chondroitin polymerizing factor: Chpf (105560617); chondroitin sulfate synthase: Chsy (105558929).
3. (Gal)2 (GalNAc)1 (GlcA)2 (Xyl)1 (Ser)1 <=> (Gal)2 (GalNAc)2 (GlcA)2 (Xyl)1 (Ser)1. UDP-N-acetyl-D-galactosamine + G00159 <=> UDP + G00160 (R05932, EC 2.4.1.175). Catalysed by chondroitin polymerizing factor: Chpf; chondroitin sulfate synthase: Chsy.

Melatonin biosynthesis, animals, tryptophan => serotonin => melatonin (module M00037, partly present)
1. L-Tryptophan <=> 5-Hydroxy-L-tryptophan. Tetrahydrobiopterin + L-Tryptophan + Oxygen <=> 5-Hydroxy-L-tryptophan + Dihydrobiopterin + H2O (R01814, EC 1.14.16.4). Catalysed by tryptophan 5-monooxygenase: Trhn (105567116).
2. 5-Hydroxy-L-tryptophan <=> Serotonin. 5-Hydroxy-L-tryptophan <=> Serotonin + CO2 (R02701, EC 4.1.1.28). Catalysed by aromatic-L-amino-acid/L-tryptophan decarboxylase: 105557138, Ddc.
3. Serotonin <=> N-Acetylserotonin. Reaction R02911. No gene is listed for this step.
4. N-Acetylserotonin <=> Melatonin. Reaction R03130. No gene is listed for this step.

Phosphatidylethanolamine (PE) biosynthesis, PA => PS => PE (module M00093, partly present)
1. Phosphatidate <=> CDP-diacylglycerol. CTP + Phosphatidate <=> Diphosphate + CDP-diacylglycerol (R01799, EC 2.7.7.41). Catalysed by phosphatidate cytidylyltransferase: Cds (105557026).
2. CDP-diacylglycerol <=> Phosphatidylserine. Reaction R01800. No gene is listed for this step.
3. Phosphatidylserine <=> Phosphatidylethanolamine. Phosphatidylserine <=> Phosphatidylethanolamine + CO2 (R02055, EC 4.1.1.65). Catalysed by phosphatidylserine decarboxylase: Pisd (105563681).

Further reactions
(25R)-3alpha,7alpha,12alpha-Trihydroxy-5beta-cholestan-26-oyl-CoA <=> (25S)-3alpha,7alpha,12alpha-Trihydroxy-5beta-cholestan-26-oyl-CoA (R08734, EC 5.1.99.4). Catalysed by alpha-methylacyl-CoA racemase: Amacr (105565434).
3alpha,7alpha,12alpha-Trihydroxy-5beta-24-oxocholestanoyl-CoA <=> Choloyl-CoA. Propanoyl-CoA + Choloyl-CoA <=> CoA + 3alpha,7alpha,12alpha-Trihydroxy-5beta-24-oxocholestanoyl-CoA (R03719, EC 2.3.1.176). Catalysed by sterol carrier protein 2: ScpX.
(25R)-3alpha,7alpha-Dihydroxy-5beta-cholestanoyl-CoA <=> (25S)-3alpha,7alpha-Dihydroxy-5beta-cholestanoyl-CoA (R08739, EC 5.1.99.4). Catalysed by alpha-methylacyl-CoA racemase: Amacr.
3alpha,7alpha-Dihydroxy-5beta-24-oxocholestanoyl-CoA <=> Chenodeoxycholoyl-CoA. Propanoyl-CoA + Chenodeoxycholoyl-CoA <=> CoA + 3alpha,7alpha-Dihydroxy-5beta-24-oxocholestanoyl-CoA (R04811, EC 2.3.1.176). Catalysed by sterol carrier protein 2: ScpX.
Propanoyl-CoA <=> (S)-Methylmalonyl-CoA. ATP + Propanoyl-CoA + HCO3- <=> ADP + Orthophosphate + (S)-Methylmalonyl-CoA (R01859, EC 6.4.1.3). Catalysed by propionyl-CoA carboxylase beta subunit: 105557737.
4,4-Dimethyl-5alpha-cholesta-8,14,24-trien-3beta-ol <=> 14-Demethyllanosterol. 14-Demethyllanosterol + NADP+ <=> 4,4-Dimethyl-5alpha-cholesta-8,14,24-trien-3beta-ol + NADPH + H+ (R05639, EC 1.3.1.70). Catalysed by Delta14-sterol reductase (lamin-B receptor): LBR (105566629).
OPC8-CoA <=> trans-2-Enoyl-OPC8-CoA. OPC8-CoA + FAD <=> trans-2-Enoyl-OPC8-CoA + FADH2 (R07888, EC 1.3.3.6). Catalysed by acyl-CoA oxidase: Acox3.
OPC6-CoA <=> trans-2-Enoyl-OPC6-CoA. OPC6-CoA + FAD <=> trans-2-Enoyl-OPC6-CoA + FADH2 (R07892, EC 1.3.3.6). Catalysed by acyl-CoA oxidase: Acox3.
OPC4-CoA <=> trans-2-Enoyl-OPC4-CoA. OPC4-CoA + FAD <=> trans-2-Enoyl-OPC4-CoA + FADH2 (R07896, EC 1.3.3.6). Catalysed by acyl-CoA oxidase: Acox3.
4-Coumarate <=> p-Coumaroyl-CoA. ATP + 4-Coumarate + CoA <=> AMP + Diphosphate + p-Coumaroyl-CoA (R01616, EC 6.2.1.12). Catalysed by 4-coumarate--CoA ligase: 105564474, 105564528, 105564532.
Pyruvate <=> Oxaloacetate. ATP + Pyruvate + HCO3- <=> ADP + Orthophosphate + Oxaloacetate (R00344, EC 6.4.1.1). Catalysed by pyruvate carboxylase: PCB (105565006).
Citrate <=> Acetyl-CoA. ATP + Citrate + CoA <=> ADP + Orthophosphate + Acetyl-CoA + Oxaloacetate (R00352, EC 2.3.3.8). Catalysed by ATP citrate (pro-S)-lyase: ATPCL (105560699).
2-Oxoglutarate <=> L-Glutamate. L-Glutamate + NADP+ + H2O <=> 2-Oxoglutarate + Ammonia + NADPH + H+ (R00248, EC 1.4.1.3). Catalysed by glutamate dehydrogenase (NAD(P)+): Gdh (105565608).
D-Erythrose 4-phosphate + Glycerone phosphate <=> Sedoheptulose 1,7-bisphosphate. Sedoheptulose 1,7-bisphosphate <=> Glycerone phosphate + D-Erythrose 4-phosphate (R01829, EC 4.1.2.13). Catalysed by fructose-bisphosphate aldolase, class I: Ald1, 105561924.
3-Methyl-2-oxobutanoic acid <=> L-Valine. L-Valine + 2-Oxoglutarate <=> 3-Methyl-2-oxobutanoic acid + L-Glutamate (R01214, EC 2.6.1.42). Catalysed by branched-chain amino acid aminotransferase: Bcat.
(S)-3-Methyl-2-oxopentanoic acid <=> L-Isoleucine. L-Isoleucine + 2-Oxoglutarate <=> (S)-3-Methyl-2-oxopentanoic acid + L-Glutamate (R02199, EC 2.6.1.42). Catalysed by branched-chain amino acid aminotransferase: Bcat.
Dolichyl phosphate D-mannose + [Protein]-L-serine <=> (Man)1 (Ser/Thr)1. Dolichyl phosphate D-mannose + [Protein]-L-serine <=> Dolichyl phosphate + G13027 (R07620, EC 2.4.1.109). Catalysed by dolichyl-phosphate-mannose-protein mannosyltransferase: twisted (105557377).
(GalNAc)1 (GlcNAc)1 (Man)1 (Rib-ol)1 (P)2 (Ser/Thr)1 <=> (GalNAc)1 (GlcNAc)1 (Man)1 (Rib-ol)2 (P)3 (Ser/Thr)1. G13093 + CDP-ribitol <=> G13094 + CMP (R12295, EC 2.7.8.-). Catalysed by fukutin-related protein: 105568532.
(GalNAc)1 (GlcNAc)1 (Man)1 (Rib-ol)2 (Xyl)1 (P)3 (Ser/Thr)1 <=> (GalNAc)1 (GlcA)1 (GlcNAc)1 (Man)1 (Rib-ol)2 (Xyl)1 (P)3 (Ser/Thr)1. G13095 + UDP-D-glucuronate <=> G13096 + UDP (R12296, EC 2.4.1.-). Catalysed by beta-1,4-glucuronyltransferase 1: 105559825.
(GalNAc)1 (GlcA)1 (GlcNAc)1 (Man)1 (Rib-ol)2 (Xyl)1 (P)3 (Ser/Thr)1 <=> (GalNAc)1 (GlcA)1 (GlcNAc)1 (Man)1 (Rib-ol)2 (Xyl)2 (P)3 (Ser/Thr)1. G13096 + UDP-D-xylose <=> G13097 + UDP (R12297, EC 2.4.2.-). Catalysed by glycosyltransferase-like protein LARGE: 105564902.
(GalNAc)1 (GlcA)1 (GlcNAc)1 (Man)1 (Rib-ol)2 (Xyl)2 (P)3 (Ser/Thr)1 <=> (GalNAc)1 (GlcA)2 (GlcNAc)1 (Man)1 (Rib-ol)2 (Xyl)2 (P)3 (Ser/Thr)1. G13097 + UDP-D-glucuronate <=> G13098 + UDP (R12298, EC 2.4.1.-). Catalysed by glycosyltransferase-like protein LARGE: 105564902.
D-Glycerate <=> 2-Phospho-D-glycerate. D-Glycerate + ATP <=> 2-Phospho-D-glycerate + ADP (R08572, EC 2.7.1.165). Catalysed by glycerate 2-kinase: 105562011, 105567810.
Malonyl-[acp] methyl ester <=> 3-Ketoglutaryl-[acp] methyl ester. Malonyl-[acp] methyl ester + Malonyl-[acyl-carrier protein] <=> 3-Ketoglutaryl-[acp] methyl ester + CO2 + Acyl-carrier protein (R10115, EC 2.3.1.179). Catalysed by 3-oxoacyl-[acyl-carrier-protein] synthase II: 105564863.
Glutaryl-[acp] methyl ester <=> 3-Ketopimeloyl-[acp] methyl ester. Glutaryl-[acp] methyl ester + Malonyl-[acyl-carrier protein] <=> 3-Ketopimeloyl-[acp] methyl ester + CO2 + Acyl-carrier protein (R10119, EC 2.3.1.179). Catalysed by 3-oxoacyl-[acyl-carrier-protein] synthase II: 105564863.
Uridine <=> alpha-D-Ribose 1-phosphate. Uridine + Orthophosphate <=> Uracil + alpha-D-Ribose 1-phosphate (R01876, EC 2.4.2.3). Catalysed by uridine phosphorylase: 105569869.
Riboflavin <=> FMN. ATP + Riboflavin <=> ADP + FMN (R00549, EC 2.7.1.26). Catalysed by riboflavin kinase: Rfk (105570312).
FMN <=> FAD. ATP + FMN <=> Diphosphate + FAD (R00161, EC 2.7.7.2). Catalysed by FAD synthetase: 105568278.
5-Methoxy-2-methyl-3-(all-trans-polyprenyl)benzene-1,4-diol <=> 3-Demethylubiquinol. 5-Methoxy-2-methyl-3-(all-trans-polyprenyl)benzene-1,4-diol + Reduced acceptor + Oxygen <=> 3-Demethylubiquinol + Acceptor + H2O (R12067, EC 1.14.99.60). Catalysed by 3-demethoxyubiquinol 3-hydroxylase: Coq7.
4-Phospho-L-aspartate <=> L-Aspartate 4-semialdehyde. L-Aspartate 4-semialdehyde + Orthophosphate + NADP+ <=> 4-Phospho-L-aspartate + NADPH + H+ (R02291, EC 1.2.1.11). Catalysed by aspartate-semialdehyde dehydrogenase: 105558488.
L-Cystathionine <=> L-Homocysteine. L-Cystathionine + H2O <=> L-Homocysteine + Ammonia + Pyruvate (R01286, EC 4.4.1.13). Catalysed by kynurenine---oxoglutarate transaminase / cysteine-S-conjugate beta-lyase / glutamine---phenylpyruvate transaminase: Kyat (105570617).
Cob(II)yrinate a,c diamide <=> Adenosyl cobyrinate a,c diamide. 2 ATP + 2 Cob(II)yrinate a,c diamide + [Reduced NADPH---hemoprotein reductase] <=> 2 Triphosphate + 2 Adenosyl cobyrinate a,c diamide + [Oxidized NADPH---hemoprotein reductase] (R12184, EC 2.5.1.17). Catalysed by cob(I)alamin adenosyltransferase: 105562451.
5-Carboxy-2-pentenoyl-CoA <=> (3S)-3-Hydroxyadipyl-CoA. 5-Carboxy-2-pentenoyl-CoA + H2O <=> (3S)-3-Hydroxyadipyl-CoA (R06942, EC 4.2.1.17). Catalysed by enoyl-CoA hydratase: Echs1; enoyl-CoA hydratase / long-chain 3-hydroxyacyl-CoA dehydrogenase: Mtpalpha.
Coproporphyrinogen III <=> Coproporphyrin III. Coproporphyrinogen III + 3 Oxygen <=> Coproporphyrin III + 3 Hydrogen peroxide (R04178, EC 1.3.3.15). Catalysed by protoporphyrinogen/coproporphyrinogen III oxidase: Ppox.
(Z)-But-2-ene-1,2,3-tricarboxylate <=> (2S,3R)-3-Hydroxybutane-1,2,3-tricarboxylate. (2S,3R)-3-Hydroxybutane-1,2,3-tricarboxylate <=> (Z)-But-2-ene-1,2,3-tricarboxylate + H2O (R04425, EC 4.2.1.99). Catalysed by aconitate hydratase A / 2-methylisocitrate dehydratase: 105558031.
D-Fructose 6-phosphate <=> D-Mannose 6-phosphate. D-Mannose 6-phosphate <=> D-Fructose 6-phosphate (R00772, EC 5.3.1.8). Catalysed by mannose-6-phosphate isomerase: Mpi (105556928).
Oxaloacetate <=> L-Aspartate. L-Aspartate + 2-Oxoglutarate <=> Oxaloacetate + L-Glutamate (R00355, EC 2.6.1.1). Catalysed by aspartate aminotransferase: 105558888; aspartate aminotransferase, cytoplasmic: Got1; aspartate aminotransferase, mitochondrial: Got2.
Pyruvate <=> L-Alanine. L-Alanine + 2-Oxoglutarate <=> Pyruvate + L-Glutamate (R00258, EC 2.6.1.2). Catalysed by alanine transaminase: 105567525.
Glycine <=> 5-Aminolevulinate. Succinyl-CoA + Glycine <=> 5-Aminolevulinate + CoA + CO2 (R00830, EC 2.3.1.37). Catalysed by 5-aminolevulinate synthase: Alas (105568350).
7,8-Dihydroneopterin 3'-triphosphate <=> 6-Carboxy-5,6,7,8-tetrahydropterin. 7,8-Dihydroneopterin 3'-triphosphate + H2O <=> 6-Carboxy-5,6,7,8-tetrahydropterin + Acetaldehyde + Triphosphate (R09959, EC 4.1.2.50). Catalysed by 6-pyruvoyltetrahydropterin/6-carboxytetrahydropterin synthase: purple.
Acetate <=> Acetyl-CoA. ATP + Acetate + CoA <=> AMP + Diphosphate + Acetyl-CoA (R00235, EC 6.2.1.1). Catalysed by acetyl-CoA synthetase: AcCoAS (105558632).
2-Oxo-3-hydroxy-4-phosphobutanoate <=> O-Phospho-4-hydroxy-L-threonine. O-Phospho-4-hydroxy-L-threonine + 2-Oxoglutarate <=> 2-Oxo-3-hydroxy-4-phosphobutanoate + L-Glutamate (R05085, EC 2.6.1.52). Catalysed by phosphoserine aminotransferase: 105567282.
Thiamin monophosphate <=> Thiamine. Thiamin monophosphate + H2O <=> Thiamine + Orthophosphate (R02135, EC 3.1.3.1, 3.1.3.2). Catalysed by alkaline phosphatase: 105568971; low molecular weight phosphotyrosine protein phosphatase: 105564628.
Thiamine <=> Thiamin diphosphate. ATP + Thiamine <=> AMP + Thiamin diphosphate (R00619, EC 2.7.6.2). Catalysed by thiamine pyrophosphokinase: 105563269.
L-Tryptophan <=> Tryptamine. L-Tryptophan <=> Tryptamine + CO2 (R00685, EC 4.1.1.105, 4.1.1.28). Catalysed by aromatic-L-amino-acid/L-tryptophan decarboxylase: 105557138, Ddc.
